# Inositol phosphate metabolism - Brucella abortus S19
KEGG pathway bmc00562
Organism: Brucella abortus S19 (Prokaryotes > Bacteria > Alphaproteobacteria > Brucella)
Projected from a reference pathway through KEGG orthologs, so not all of it need apply to this organism.
Class: Metabolism > Carbohydrate metabolism

Reactions
  1D-myo-Inositol 3-phosphate => myo-Inositol. 1D-myo-Inositol 3-phosphate + H2O <=> myo-Inositol + Orthophosphate (R01187, EC 3.1.3.25). Catalysed by myo-inositol-1(or 4)-monophosphatase: BAbS19_I16100, BAbS19_II01960, BAbS19_II04920.
  Inositol 1-phosphate => myo-Inositol. Inositol 1-phosphate + H2O <=> myo-Inositol + Orthophosphate (R01185, EC 3.1.3.25). Catalysed by myo-inositol-1(or 4)-monophosphatase: BAbS19_I16100, BAbS19_II01960, BAbS19_II04920.
  myo-Inositol <=> 2,4,6/3,5-Pentahydroxycyclohexanone. myo-Inositol + NAD+ <=> 2,4,6/3,5-Pentahydroxycyclohexanone + NADH + H+ (R01183, EC 1.1.1.18). Catalysed by myo-inositol 2-dehydrogenase / D-chiro-inositol 1-dehydrogenase: BAbS19_II04980.
  2,4,6/3,5-Pentahydroxycyclohexanone <=> 3D-3,5/4-Trihydroxycyclohexane-1,2-dione. 2,4,6/3,5-Pentahydroxycyclohexanone <=> 3D-3,5/4-Trihydroxycyclohexane-1,2-dione + H2O (R02782, EC 4.2.1.44). Catalysed by inosose dehydratase: BAbS19_II04940.
  3D-3,5/4-Trihydroxycyclohexane-1,2-dione => 5-Deoxy-D-glucuronate. 3D-3,5/4-Trihydroxycyclohexane-1,2-dione + H2O <=> 5-Deoxy-D-glucuronate (R08603, EC 3.7.1.22). Catalysed by 3D-(3,5/4)-trihydroxycyclohexane-1,2-dione acylhydrolase (decyclizing): BAbS19_II04950.
  5-Deoxy-D-glucuronate <=> 2-Deoxy-5-keto-D-gluconic acid (R08503, EC 5.3.1.30). Catalysed by 5-deoxy-glucuronate isomerase: BAbS19_II04930.
  2-Deoxy-5-keto-D-gluconic acid => 2-Deoxy-5-keto-D-gluconic acid 6-phosphate. 2-Deoxy-5-keto-D-gluconic acid + ATP <=> 2-Deoxy-5-keto-D-gluconic acid 6-phosphate + ADP (R05661, EC 2.7.1.92). Catalysed by 5-dehydro-2-deoxygluconokinase: BAbS19_II04960.
  3-Oxopropanoate => Acetyl-CoA. 3-Oxopropanoate + CoA + NAD+ <=> Acetyl-CoA + CO2 + NADH + H+ (R00705, EC 1.2.1.18, 1.2.1.27). Catalysed by malonate-semialdehyde dehydrogenase (acetylating) / methylmalonate-semialdehyde dehydrogenase: BAbS19_I17200.
  3-Oxopropanoate => Acetyl-CoA. 3-Oxopropanoate + CoA + NADP+ <=> Acetyl-CoA + CO2 + NADPH + H+ (R00706, EC 1.2.1.18). Catalysed by malonate-semialdehyde dehydrogenase (acetylating) / methylmalonate-semialdehyde dehydrogenase: BAbS19_I17200.
  Glycerone phosphate => D-Glyceraldehyde 3-phosphate. D-Glyceraldehyde 3-phosphate <=> Glycerone phosphate (R01015, EC 5.3.1.1). Catalysed by triosephosphate isomerase (TIM): BAbS19_I10780.
  myo-Inositol 4-phosphate => myo-Inositol. myo-Inositol 4-phosphate + H2O <=> myo-Inositol + Orthophosphate (R01186, EC 3.1.3.25). Catalysed by myo-inositol-1(or 4)-monophosphatase: BAbS19_I16100, BAbS19_II01960, BAbS19_II04920.
  1D-chiro-Inositol <=> 1-Keto-D-chiro-inositol. 1D-chiro-Inositol + NAD+ <=> 1-Keto-D-chiro-inositol + NADH + H+ (R09951, EC 1.1.1.369). Catalysed by myo-inositol 2-dehydrogenase / D-chiro-inositol 1-dehydrogenase: BAbS19_II04980.
